One subsystem of AGORA2 Escherichia coli KTE161, a genome-scale metabolic model of Escherichia coli KTE161, version 2.01: 29 reactions and 44 genes.

reaction | equation | compartment | EC | gene rule | PMID
5-dehydro-D-gluconate reductase | 5-Dehydro-D-gluconate + H+ + NADPH ⇌ D-gluconate + NADP+ | cytosol | 1.1.1.69 | A31G_RS14180 or WP_000998695.1 | -
gluconokinase | ATP + D-gluconate → 6-Phospho-D-gluconate + ADP + H+ | cytosol | 2.7.1.12 | (A31G_RS18520 or WP_000108330.1 or A31G_RS14170) or (A31G_RS14170 or A31G_RS18520 or WP_000108330.1) | -
6-phosphogluconate dehydratase | 6-Phospho-D-gluconate → 2-Dehydro-3-deoxy-D-gluconate 6-phosphate + H2O | cytosol | 4.2.1.12 | 1182733.3.4166_2.peg | -
2-dehydro-3-deoxy-phosphogluconate aldolase | 2-Dehydro-3-deoxy-D-gluconate 6-phosphate → Glyceraldehyde 3-phosphate + Pyruvate | cytosol | 4.1.2.14 | - | -
2-Deoxy-D-ribose-5-phosphate acetaldehyde-lyase | 2-deoxy-D-ribose 5-phosphate(2-) ⇌ Acetaldehyde + Glyceraldehyde 3-phosphate | cytosol | 4.1.2.4 | A31G_RS13405 | -
Transaldolase | Glyceraldehyde 3-phosphate + Sedoheptulose 7-phosphate ⇌ D-Erythrose 4-phosphate + D-Fructose 6-phosphate | cytosol | 2.2.1.2 | 1182733.3.2101_41.peg or 1182733.3.4816_41.peg | -
Sedoheptulose 1,7-bisphosphate D-glyceraldehyde-3-phosphate-lyase | Sedoheptulose 1,7-bisphosphate ⇌ Dihydroxyacetone phosphate + D-Erythrose 4-phosphate | cytosol | 4.1.2.13 | A31G_RS21265 or A31G_RS02350 or WP_000440781.1 | -
Transketolase | D-Erythrose 4-phosphate + D-xylulose 5-phosphate(2-) ⇌ D-Fructose 6-phosphate + Glyceraldehyde 3-phosphate | cytosol | 2.2.1.1 | 1182733.3.367_42.peg or 1182733.3.4817_42.peg | -
D-xylulose-5-phosphate:thiamin diphosphate glycolaldehydetransferase | H+ + Thiamine diphosphate + D-xylulose 5-phosphate(2-) ⇌ alpha,beta-Dihydroxyethyl-ThDP + Glyceraldehyde 3-phosphate | cytosol | - | WP_000006797.1 | -
Transketolase | alpha-D-Ribose 5-phosphate + D-xylulose 5-phosphate(2-) ⇌ Glyceraldehyde 3-phosphate + Sedoheptulose 7-phosphate | cytosol | 2.2.1.1 | 1182733.3.367_42.peg or 1182733.3.4817_42.peg | -
ATPSedoheptulose 7-phosphate 1-phosphotransferase | ATP + Sedoheptulose 7-phosphate → ADP + H+ + Sedoheptulose 1,7-bisphosphate | cytosol | 2.7.1.11 | A31G_RS15935 | -
Phosphogluconate Dehydrogenase | 6-Phospho-D-gluconate + NADP+ → CO2 + NADPH + D-ribulose 5-phosphate(2-) | cytosol | 1.1.1.351, 1.1.1.44 | 1182733.3.4397_18.peg | -
Ribulose 5-Phosphate 3-Epimerase | D-ribulose 5-phosphate(2-) ⇌ D-xylulose 5-phosphate(2-) | cytosol | 5.1.3.1 | A31G_RS18760 or WP_000816280.1 | -
Ribose-5-Phosphate Isomerase | alpha-D-Ribose 5-phosphate ⇌ D-ribulose 5-phosphate(2-) | cytosol | 5.3.1.6 | - | -
Deoxyribokinase | ATP + 2-deoxy-D-ribose → 2-deoxy-D-ribose 5-phosphate(2-) + ADP + H+ | cytosol | 2.7.1.15 | WP_000621656.1 or A31G_RS14005 or A31G_RS16680 or WP_000350265.1 or WP_001825689.1 | -
2-Deoxy-D-Ribose 1-Phosphate 1, 5-Phosphomutase Ec:5.4.2.7 | 2-Deoxy-D-ribose 1-phosphate ⇌ 2-deoxy-D-ribose 5-phosphate(2-) | cytosol | 5.4.2.7 | (WP_000816471.1 or WP_000090611.1 or A31G_RS13395) or A31G_RS14775 | -
glucose 6-phosphate dehydrogenase | D-Glucose 6-phosphate + NADP+ → 6-phospho-D-glucono-1,5-lactone + H+ + NADPH | cytosol | - | A31G_RS03705 or WP_000301727.1 | -
6-Phosphogluconolactonase | 6-phospho-D-glucono-1,5-lactone + H2O → 6-Phospho-D-gluconate + H+ | cytosol | 3.1.1.31 | 1182733.3.2991_32.peg | -
Glucose dehydrogenase (ubiquinone-8 as acceptor), periplasmatic | D-glucose [periplasm] + H2O [periplasm] + Ubiquinone-8 [cytosol] → D-gluconate [periplasm] + H+ [periplasm] + Ubiquinol-8 [cytosol] | several | - | - | -
D-glucose:ubiquinone oxidoreductase | D-glucose + Ubiquinone-8 → Gluconolactone + Ubiquinol-8 | cytosol | - | WP_001306211.1 | -
ATP:Sedoheptulose 1-Phosphotransferase | Sedoheptulose + ATP ⇌ Sedoheptulose 1-phosphate + ADP + H+ | cytosol | 2.7.1.3 | A31G_RS15655 | -
L-idonate 5-dehydrogenase | 5-Dehydro-D-gluconate + H+ + NADH ⇌ L-Idonate + NAD+ | cytosol | 1.1.1.264 | (WP_001422766.1 or A31G_RS14175) or (A31G_RS14175 or WP_001422766.1) | -
L-indonate 5-dehydrogenase (NADP) | 5-Dehydro-D-gluconate + H+ + NADPH → L-Idonate + NADP+ | cytosol | 1.1.1.264 | (A31G_RS14175 or WP_001422766.1) or (A31G_RS14175 or WP_001422766.1) | -
Phosphopentomutase | alpha-D-Ribose 1-phosphate ⇌ alpha-D-Ribose 5-phosphate | cytosol | 5.4.2.-, 5.4.2.2, 5.4.2.7 | (WP_000816471.1 or WP_000090611.1 or A31G_RS13395) or (WP_000775794.1 or A31G_RS06215) or A31G_RS14775 | -
Phosphoribosylpyrophosphate Synthetase | ATP + alpha-D-Ribose 5-phosphate ⇌ AMP + H+ + 5-Phospho-alpha-D-ribose 1-diphosphate | cytosol | 2.7.6.1 | WP_001298109.1 or A31G_RS06985 | -
Ribokinase | ATP + D-ribose → ADP + H+ + alpha-D-Ribose 5-phosphate | cytosol | 2.7.1.15 | WP_000350265.1 or WP_000621656.1 or A31G_RS16680 or A31G_RS14005 or WP_001825689.1 | -
D-Ribulokinase | ATP + D-ribulose → ADP + H+ + D-ribulose 5-phosphate(2-) | cytosol | 2.7.1.47 | (WP_000951769.1 or A31G_RS13025) or (WP_001195596.1 or A31G_RS02315) | -
L-ribulokinase (L-ribulose) | ATP + L-Ribulose → ADP + H+ + L-Ribulose 5-phosphate | cytosol | 2.7.1.16 | WP_000951769.1 or A31G_RS13025 | -
Xylulokinase | ATP + D-xylulose → ADP + H+ + D-xylulose 5-phosphate(2-) | cytosol | 2.7.1.17 | A31G_RS17880 | -

Subsystem: Pentose phosphate pathway